Biosynthesis of amino acids - Bifidobacterium eulemuris
KEGG pathway beu01230
Organism: Bifidobacterium eulemuris (Prokaryotes > Bacteria > Actinomycetota > Bifidobacterium)
Projected from a reference pathway through KEGG orthologs, so not all of it need apply to this organism.
Class: Pathway map

Valine/isoleucine biosynthesis, pyruvate => valine / 2-oxobutanoate => isoleucine (module M00019, complete in this genome)
(1) Pyruvate => (S)-2-Acetolactate. (S)-2-Acetolactate + CO2 <=> 2 Pyruvate (R00226, EC 2.2.1.6). Catalysed by acetolactate synthase I/II/III large subunit: BE0216_09265; acetolactate synthase I/III small subunit: ilvN (BE0216_09260).
(2) (S)-2-Acetolactate <=> 3-Hydroxy-3-methyl-2-oxobutanoic acid (R05071, EC 1.1.1.86). Catalysed by ketol-acid reductoisomerase: ilvC (BE0216_06820).
(3) 3-Hydroxy-3-methyl-2-oxobutanoic acid => (R)-2,3-Dihydroxy-3-methylbutanoate. (R)-2,3-Dihydroxy-3-methylbutanoate + NADP+ <=> 3-Hydroxy-3-methyl-2-oxobutanoic acid + NADPH + H+ (R04440, EC 1.1.1.86). Catalysed by ketol-acid reductoisomerase: ilvC.
- Alternative to steps 2-3: (S)-2-Acetolactate => (R)-2,3-Dihydroxy-3-methylbutanoate. (R)-2,3-Dihydroxy-3-methylbutanoate + NADP+ <=> (S)-2-Acetolactate + NADPH + H+ (R04439, EC 1.1.1.86). Catalysed by ketol-acid reductoisomerase: ilvC.
(4) (R)-2,3-Dihydroxy-3-methylbutanoate => 3-Methyl-2-oxobutanoic acid. (R)-2,3-Dihydroxy-3-methylbutanoate <=> 3-Methyl-2-oxobutanoic acid + H2O (R04441, EC 4.2.1.9). Catalysed by dihydroxy-acid dehydratase: ilvD (BE0216_03575).
(5) 3-Methyl-2-oxobutanoic acid <=> L-Valine. L-Valine + 2-Oxoglutarate <=> 3-Methyl-2-oxobutanoic acid + L-Glutamate (R01214, EC 2.6.1.42). Catalysed by branched-chain amino acid aminotransferase: BE0216_01295.
(6) New starting compound: 2-Oxobutanoate => (S)-2-Aceto-2-hydroxybutanoate. Pyruvate + 2-Oxobutanoate <=> (S)-2-Aceto-2-hydroxybutanoate + CO2 (R08648, EC 2.2.1.6). Catalysed by acetolactate synthase I/II/III large subunit: BE0216_09265; acetolactate synthase I/III small subunit: ilvN.
(7) (S)-2-Aceto-2-hydroxybutanoate <=> (R)-3-Hydroxy-3-methyl-2-oxopentanoate (R05069, EC 1.1.1.86). Catalysed by ketol-acid reductoisomerase: ilvC.
(8) (R)-3-Hydroxy-3-methyl-2-oxopentanoate => (R)-2,3-Dihydroxy-3-methylpentanoate. (R)-2,3-Dihydroxy-3-methylpentanoate + NADP+ <=> (R)-3-Hydroxy-3-methyl-2-oxopentanoate + NADPH + H+ (R05068, EC 1.1.1.86). Catalysed by ketol-acid reductoisomerase: ilvC.
(9) (R)-2,3-Dihydroxy-3-methylpentanoate => (S)-3-Methyl-2-oxopentanoic acid. (R)-2,3-Dihydroxy-3-methylpentanoate <=> (S)-3-Methyl-2-oxopentanoic acid + H2O (R05070, EC 4.2.1.9). Catalysed by dihydroxy-acid dehydratase: ilvD.
(10) (S)-3-Methyl-2-oxopentanoic acid <=> L-Isoleucine. L-Isoleucine + 2-Oxoglutarate <=> (S)-3-Methyl-2-oxopentanoic acid + L-Glutamate (R02199, EC 2.6.1.42). Catalysed by branched-chain amino acid aminotransferase: BE0216_01295.

Lysine biosynthesis, succinyl-DAP pathway, aspartate => lysine (module M00016, complete in this genome)
(1) L-Aspartate => 4-Phospho-L-aspartate. ATP + L-Aspartate <=> ADP + 4-Phospho-L-aspartate (R00480, EC 2.7.2.4). Catalysed by aspartate kinase: BE0216_08450.
(2) 4-Phospho-L-aspartate => L-Aspartate 4-semialdehyde. L-Aspartate 4-semialdehyde + Orthophosphate + NADP+ <=> 4-Phospho-L-aspartate + NADPH + H+ (R02291, EC 1.2.1.11). Catalysed by aspartate-semialdehyde dehydrogenase: BE0216_08460.
(3) L-Aspartate 4-semialdehyde => (2S,4S)-4-Hydroxy-2,3,4,5-tetrahydrodipicolinate. L-Aspartate 4-semialdehyde + Pyruvate <=> (2S,4S)-4-Hydroxy-2,3,4,5-tetrahydrodipicolinate + H2O (R10147, EC 4.3.3.7). Catalysed by 4-hydroxy-tetrahydrodipicolinate synthase: BE0216_08505, dapA (BE0216_10080).
(4) (2S,4S)-4-Hydroxy-2,3,4,5-tetrahydrodipicolinate => 2,3,4,5-Tetrahydrodipicolinate. 2,3,4,5-Tetrahydrodipicolinate + NAD+ + H2O <=> (2S,4S)-4-Hydroxy-2,3,4,5-tetrahydrodipicolinate + NADH + H+ (R04198, EC 1.17.1.8). Catalysed by 4-hydroxy-tetrahydrodipicolinate reductase: BE0216_10075. Alternatively: 2,3,4,5-Tetrahydrodipicolinate + NADP+ + H2O <=> (2S,4S)-4-Hydroxy-2,3,4,5-tetrahydrodipicolinate + NADPH + H+ (R04199, EC 1.17.1.8). Catalysed by 4-hydroxy-tetrahydrodipicolinate reductase: BE0216_10075.
(5) 2,3,4,5-Tetrahydrodipicolinate => N-Succinyl-2-L-amino-6-oxoheptanedioate. Succinyl-CoA + 2,3,4,5-Tetrahydrodipicolinate + H2O <=> CoA + N-Succinyl-2-L-amino-6-oxoheptanedioate (R04365, EC 2.3.1.117). Catalysed by 2,3,4,5-tetrahydropyridine-2,6-dicarboxylate N-succinyltransferase: dapD (BE0216_10320).
(6) N-Succinyl-2-L-amino-6-oxoheptanedioate => N-Succinyl-LL-2,6-diaminoheptanedioate. N-Succinyl-LL-2,6-diaminoheptanedioate + 2-Oxoglutarate <=> N-Succinyl-2-L-amino-6-oxoheptanedioate + L-Glutamate (R04475, EC 2.6.1.17). Catalysed by acetylornithine/N-succinyldiaminopimelate aminotransferase: BE0216_03060.
(7) N-Succinyl-LL-2,6-diaminoheptanedioate => LL-2,6-Diaminoheptanedioate. N-Succinyl-LL-2,6-diaminoheptanedioate + H2O <=> Succinate + LL-2,6-Diaminoheptanedioate (R02734, EC 3.5.1.18). Catalysed by succinyl-diaminopimelate desuccinylase: BE0216_08835.
(8) LL-2,6-Diaminoheptanedioate <=> meso-2,6-Diaminoheptanedioate (R02735, EC 5.1.1.7). Catalysed by diaminopimelate epimerase: dapF (BE0216_10935).
(9) meso-2,6-Diaminoheptanedioate => L-Lysine. meso-2,6-Diaminoheptanedioate <=> L-Lysine + CO2 (R00451, EC 4.1.1.20). Catalysed by diaminopimelate decarboxylase: BE0216_08785.

Methionine biosynthesis, aspartate => homoserine => methionine (module M00017, complete in this genome)
(1) L-Aspartate => 4-Phospho-L-aspartate. Reaction R00480 (BE0216_08450), as in step 1 of module M00016.
(2) 4-Phospho-L-aspartate => L-Aspartate 4-semialdehyde. Reaction R02291 (BE0216_08460), as in step 2 of module M00016.
(3) L-Aspartate 4-semialdehyde => L-Homoserine. L-Homoserine + NAD+ <=> L-Aspartate 4-semialdehyde + NADH + H+ (R01773, EC 1.1.1.3). Catalysed by homoserine dehydrogenase: BE0216_08800. Alternatively: L-Homoserine + NADP+ <=> L-Aspartate 4-semialdehyde + NADPH + H+ (R01775, EC 1.1.1.3). Catalysed by homoserine dehydrogenase: BE0216_08800.
(4) L-Homoserine => O-Succinyl-L-homoserine. Succinyl-CoA + L-Homoserine <=> CoA + O-Succinyl-L-homoserine (R01777, EC 2.3.1.46). Catalysed by homoserine O-succinyltransferase/O-acetyltransferase: BE0216_05960.
(5) O-Succinyl-L-homoserine => L-Cystathionine. O-Succinyl-L-homoserine + L-Cysteine <=> L-Cystathionine + Succinate (R03260, EC 2.5.1.48). Catalysed by cystathionine gamma-synthase: BE0216_04605.
(6) From the product of step 3: L-Homoserine => O-Phospho-L-homoserine. ATP + L-Homoserine <=> ADP + O-Phospho-L-homoserine (R01771, EC 2.7.1.39). Catalysed by homoserine kinase: thrB (BE0216_08805).
(7) O-Phospho-L-homoserine => L-Cystathionine. Reaction R13363. No gene is listed for this step.
(8) L-Cystathionine => L-Homocysteine. L-Cystathionine + H2O <=> L-Homocysteine + Ammonia + Pyruvate (R01286, EC 4.4.1.13). Catalysed by cysteine-S-conjugate beta-lyase: BE0216_00445, BE0216_00655.
(9) L-Homocysteine => L-Methionine. 5-Methyltetrahydropteroyltri-L-glutamate + L-Homocysteine <=> Tetrahydropteroyltri-L-glutamate + L-Methionine (R04405, EC 2.1.1.14). Catalysed by 5-methyltetrahydropteroyltriglutamate--homocysteine methyltransferase: metE (BE0216_01365).

Glycolysis, core module involving three-carbon compounds (module M00002, complete in this genome)
(1) Glycerone phosphate <=> D-Glyceraldehyde 3-phosphate. D-Glyceraldehyde 3-phosphate <=> Glycerone phosphate (R01015, EC 5.3.1.1). Catalysed by triosephosphate isomerase (TIM): BE0216_01560.
(2) D-Glyceraldehyde 3-phosphate <=> 3-Phospho-D-glyceroyl phosphate. D-Glyceraldehyde 3-phosphate + Orthophosphate + NAD+ <=> 3-Phospho-D-glyceroyl phosphate + NADH + H+ (R01061, EC 1.2.1.12). Catalysed by glyceraldehyde 3-phosphate dehydrogenase (phosphorylating): gap (BE0216_11460).
(3) 3-Phospho-D-glyceroyl phosphate <=> 3-Phospho-D-glycerate. ATP + 3-Phospho-D-glycerate <=> ADP + 3-Phospho-D-glyceroyl phosphate (R01512, EC 2.7.2.3). Catalysed by phosphoglycerate kinase: BE0216_01555.
(4) 3-Phospho-D-glycerate <=> 2-Phospho-D-glycerate. 2-Phospho-D-glycerate <=> 3-Phospho-D-glycerate (R01518, EC 5.4.2.11). Catalysed by 2,3-bisphosphoglycerate-dependent phosphoglycerate mutase: BE0216_04900.
(5) 2-Phospho-D-glycerate <=> Phosphoenolpyruvate. 2-Phospho-D-glycerate <=> Phosphoenolpyruvate + H2O (R00658, EC 4.2.1.11). Catalysed by enolase 1/2/3: eno (BE0216_02790).
(6) Phosphoenolpyruvate => Pyruvate. ATP + Pyruvate <=> ADP + Phosphoenolpyruvate (R00200, EC 2.7.1.40). Catalysed by pyruvate kinase: pyk (BE0216_02600).

Ornithine biosynthesis, glutamate => ornithine (module M00028, complete in this genome)
(1) L-Glutamate => N-Acetyl-L-glutamate. Acetyl-CoA + L-Glutamate <=> CoA + N-Acetyl-L-glutamate (R00259, EC 2.3.1.1). Catalysed by glutamate N-acetyltransferase / amino-acid N-acetyltransferase: argJ (BE0216_03070).
(2) N-Acetyl-L-glutamate => N-Acetyl-L-glutamate 5-phosphate. ATP + N-Acetyl-L-glutamate <=> ADP + N-Acetyl-L-glutamate 5-phosphate (R02649, EC 2.7.2.8). Catalysed by acetylglutamate kinase: argB (BE0216_03065).
(3) N-Acetyl-L-glutamate 5-phosphate => N-Acetyl-L-glutamate 5-semialdehyde. N-Acetyl-L-glutamate 5-semialdehyde + Orthophosphate + NADP+ <=> N-Acetyl-L-glutamate 5-phosphate + NADPH + H+ (R03443, EC 1.2.1.38). Catalysed by N-acetyl-gamma-glutamyl-phosphate reductase: BE0216_03075.
(4) N-Acetyl-L-glutamate 5-semialdehyde => N-Acetylornithine. N-Acetylornithine + 2-Oxoglutarate <=> N-Acetyl-L-glutamate 5-semialdehyde + L-Glutamate (R02283, EC 2.6.1.11). Catalysed by acetylornithine/N-succinyldiaminopimelate aminotransferase: BE0216_03060.
(5) N-Acetylornithine => L-Ornithine. N-Acetylornithine + L-Glutamate <=> L-Ornithine + N-Acetyl-L-glutamate (R02282, EC 2.3.1.35). Catalysed by glutamate N-acetyltransferase / amino-acid N-acetyltransferase: argJ.

Pentose phosphate pathway, non-oxidative phase, fructose-6P => ribose-5P (module M00007, complete in this genome)
(1) D-Fructose 6-phosphate + D-Glyceraldehyde 3-phosphate <=> D-Erythrose 4-phosphate + D-Xylulose 5-phosphate (R01067, EC 2.2.1.1). Catalysed by transketolase: BE0216_01600.
(2) D-Erythrose 4-phosphate + D-Fructose 6-phosphate <=> Sedoheptulose 7-phosphate + D-Glyceraldehyde 3-phosphate. Sedoheptulose 7-phosphate + D-Glyceraldehyde 3-phosphate <=> D-Erythrose 4-phosphate + D-Fructose 6-phosphate (R08575, EC 2.2.1.2). Catalysed by transaldolase: tal (BE0216_01595).
(3) Sedoheptulose 7-phosphate + D-Glyceraldehyde 3-phosphate <=> D-Ribose 5-phosphate + D-Xylulose 5-phosphate (R01641, EC 2.2.1.1). Catalysed by transketolase: BE0216_01600.
(4) D-Xylulose 5-phosphate <=> D-Ribulose 5-phosphate. D-Ribulose 5-phosphate <=> D-Xylulose 5-phosphate (R01529, EC 5.1.3.1). Catalysed by ribulose-phosphate 3-epimerase: rpe (BE0216_01900).
(5) D-Ribulose 5-phosphate <=> D-Ribose 5-phosphate. D-Ribose 5-phosphate <=> D-Ribulose 5-phosphate (R01056, EC 5.3.1.6). Catalysed by ribose 5-phosphate isomerase A: rpiA (BE0216_05070).

Serine biosynthesis, glycerate-3P => serine (module M00020, complete in this genome)
(1) 3-Phospho-D-glycerate <=> 3-Phosphonooxypyruvate. 3-Phospho-D-glycerate + NAD+ <=> 3-Phosphonooxypyruvate + NADH + H+ (R01513, EC 1.1.1.95). Catalysed by D-3-phosphoglycerate dehydrogenase / 2-oxoglutarate reductase: serA (BE0216_11245).
(2) 3-Phosphonooxypyruvate <=> O-Phospho-L-serine. O-Phospho-L-serine + 2-Oxoglutarate <=> 3-Phosphonooxypyruvate + L-Glutamate (R04173, EC 2.6.1.52). Catalysed by phosphoserine aminotransferase: BE0216_04880.
(3) O-Phospho-L-serine => L-Serine. O-Phospho-L-serine + H2O <=> L-Serine + Orthophosphate (R00582, EC 3.1.3.3). Catalysed by phosphoserine phosphatase: serB (BE0216_03545).

Citrate cycle, first carbon oxidation, oxaloacetate => 2-oxoglutarate (module M00010, complete in this genome)
(1) Oxaloacetate + Acetyl-CoA => Citrate. Citrate + CoA <=> Acetyl-CoA + H2O + Oxaloacetate (R00351, EC 2.3.3.1). Catalysed by citrate synthase: BE0216_10315.
(2) Citrate => Isocitrate. Citrate <=> cis-Aconitate + H2O (R01325, EC 4.2.1.3). Catalysed by aconitate hydratase A / 2-methylisocitrate dehydratase: acnA (BE0216_11620). Then: Isocitrate <=> cis-Aconitate + H2O (R01900, EC 4.2.1.3). Catalysed by aconitate hydratase A / 2-methylisocitrate dehydratase: acnA. Alternatively: Citrate <=> Isocitrate (R01324, EC 4.2.1.3). Catalysed by aconitate hydratase A / 2-methylisocitrate dehydratase: acnA.
(3) Isocitrate => 2-Oxoglutarate. Isocitrate + NADP+ <=> Oxalosuccinate + NADPH + H+ (R01899, EC 1.1.1.42). Catalysed by isocitrate dehydrogenase: BE0216_02100. Then: Oxalosuccinate <=> 2-Oxoglutarate + CO2 (R00268, EC 1.1.1.42). Catalysed by isocitrate dehydrogenase: BE0216_02100. Alternatively: Isocitrate + NADP+ <=> 2-Oxoglutarate + CO2 + NADPH + H+ (R00267, EC 1.1.1.42). Catalysed by isocitrate dehydrogenase: BE0216_02100.

Proline biosynthesis, glutamate => proline (module M00015, complete in this genome)
(1) L-Glutamate => L-Glutamyl 5-phosphate. ATP + L-Glutamate <=> ADP + L-Glutamyl 5-phosphate (R00239, EC 2.7.2.11). Catalysed by glutamate 5-kinase: BE0216_08910.
(2) L-Glutamyl 5-phosphate => L-Glutamate 5-semialdehyde. L-Glutamate 5-semialdehyde + Orthophosphate + NADP+ <=> L-Glutamyl 5-phosphate + NADPH + H+ (R03313, EC 1.2.1.41). Catalysed by glutamate-5-semialdehyde dehydrogenase: BE0216_02935.
(3) L-Glutamate 5-semialdehyde => (S)-1-Pyrroline-5-carboxylate. L-Glutamate 5-semialdehyde <=> (S)-1-Pyrroline-5-carboxylate + H2O (R03314). Non-enzymatic.
(4) (S)-1-Pyrroline-5-carboxylate => L-Proline. L-Proline + NADP+ <=> (S)-1-Pyrroline-5-carboxylate + NADPH + H+ (R01251, EC 1.5.1.2). Catalysed by pyrroline-5-carboxylate reductase: proC (BE0216_00740).

Pentose phosphate pathway, archaea, fructose-6P => ribose-5P (module M00580, complete in this genome)
(1) D-Fructose 6-phosphate <=> D-arabino-Hex-3-ulose 6-phosphate. D-arabino-Hex-3-ulose 6-phosphate <=> D-Fructose 6-phosphate (R05339, EC 5.3.1.27). Catalysed by 6-phospho-3-hexuloisomerase: BE0216_00790, hxlB (BE0216_04555).
(2) D-arabino-Hex-3-ulose 6-phosphate <=> D-Ribulose 5-phosphate. D-Ribulose 5-phosphate + Formaldehyde <=> D-arabino-Hex-3-ulose 6-phosphate (R05338, EC 4.1.2.43). Catalysed by 3-hexulose-6-phosphate synthase: BE0216_04560.
(3) D-Ribulose 5-phosphate <=> D-Ribose 5-phosphate. Reaction R01056 (rpiA), as in step 5 of module M00007.

Arginine biosynthesis, ornithine => arginine (module M00844, complete in this genome)
(1) Carbamoyl phosphate + L-Ornithine => L-Citrulline. Carbamoyl phosphate + L-Ornithine <=> Orthophosphate + L-Citrulline (R01398, EC 2.1.3.3). Catalysed by ornithine carbamoyltransferase: argF (BE0216_03055).
(2) L-Citrulline + L-Aspartate => N-(L-Arginino)succinate. ATP + L-Citrulline + L-Aspartate <=> AMP + Diphosphate + N-(L-Arginino)succinate (R01954, EC 6.3.4.5). Catalysed by argininosuccinate synthase: BE0216_03045.
(3) N-(L-Arginino)succinate => L-Arginine + Fumarate. N-(L-Arginino)succinate <=> Fumarate + L-Arginine (R01086, EC 4.3.2.1). Catalysed by argininosuccinate lyase: argH (BE0216_03040).

Histidine biosynthesis, PRPP => histidine (module M00026, partly present)
(1) 5-Phospho-alpha-D-ribose 1-diphosphate => 1-(5-Phospho-D-ribosyl)-ATP. 1-(5-Phospho-D-ribosyl)-ATP + Diphosphate <=> ATP + 5-Phospho-alpha-D-ribose 1-diphosphate (R01071, EC 2.4.2.17). Catalysed by ATP phosphoribosyltransferase: BE0216_01890.
(2) 1-(5-Phospho-D-ribosyl)-ATP => Phosphoribosyl-AMP. 1-(5-Phospho-D-ribosyl)-ATP + H2O <=> Phosphoribosyl-AMP + Diphosphate (R04035, EC 3.6.1.31). Catalysed by phosphoribosyl-ATP pyrophosphohydrolase: BE0216_01895.
(3) Phosphoribosyl-AMP => 5-(5-Phospho-D-ribosylaminoformimino)-1-(5-phosphoribosyl)-imidazole-4-carboxamide. Phosphoribosyl-AMP + H2O <=> 5-(5-Phospho-D-ribosylaminoformimino)-1-(5-phosphoribosyl)-imidazole-4-carboxamide (R04037, EC 3.5.4.19). Catalysed by phosphoribosyl-AMP cyclohydrolase: hisI (BE0216_01955).
(4) 5-(5-Phospho-D-ribosylaminoformimino)-1-(5-phosphoribosyl)-imidazole-4-carboxamide <=> N-(5'-Phospho-D-1'-ribulosylformimino)-5-amino-1-(5''-phospho-D-ribosyl)-4-imidazolecarboxamide (R04640, EC 5.3.1.16). Catalysed by phosphoribosyl isomerase A: priA (BE0216_11150).
(5) N-(5'-Phospho-D-1'-ribulosylformimino)-5-amino-1-(5''-phospho-D-ribosyl)-4-imidazolecarboxamide => D-erythro-1-(Imidazol-4-yl)glycerol 3-phosphate. N-(5'-Phospho-D-1'-ribulosylformimino)-5-amino-1-(5''-phospho-D-ribosyl)-4-imidazolecarboxamide + L-Glutamine <=> D-erythro-1-(Imidazol-4-yl)glycerol 3-phosphate + 1-(5'-Phosphoribosyl)-5-amino-4-imidazolecarboxamide + L-Glutamate (R04558, EC 4.3.2.10). Catalysed by imidazole glycerol-phosphate synthase subunit HisF: hisF (BE0216_01960); imidazole glycerol-phosphate synthase subunit HisH: hisH (BE0216_11145).
(6) D-erythro-1-(Imidazol-4-yl)glycerol 3-phosphate => 3-(Imidazol-4-yl)-2-oxopropyl phosphate. D-erythro-1-(Imidazol-4-yl)glycerol 3-phosphate <=> 3-(Imidazol-4-yl)-2-oxopropyl phosphate + H2O (R03457, EC 4.2.1.19). Catalysed by imidazoleglycerol-phosphate dehydratase: hisB (BE0216_11135).
(7) 3-(Imidazol-4-yl)-2-oxopropyl phosphate => L-Histidinol phosphate. L-Histidinol phosphate + 2-Oxoglutarate <=> 3-(Imidazol-4-yl)-2-oxopropyl phosphate + L-Glutamate (R03243, EC 2.6.1.9). Catalysed by histidinol-phosphate aminotransferase: BE0216_05480, BE0216_11130.
(8) L-Histidinol phosphate => L-Histidinol. Reaction R03013. No gene is listed for this step.
(9) L-Histidinol => L-Histidinal. L-Histidinol + NAD+ <=> L-Histidinal + NADH + H+ (R03012, EC 1.1.1.23). Catalysed by histidinol dehydrogenase: hisD (BE0216_11125).
(10) L-Histidinal => L-Histidine. L-Histidinal + H2O + NAD+ <=> L-Histidine + NADH + H+ (R01163, EC 1.1.1.23). Catalysed by histidinol dehydrogenase: hisD.

Shikimate pathway, phosphoenolpyruvate + erythrose-4P => chorismate (module M00022, partly present)
(1) Phosphoenolpyruvate + D-Erythrose 4-phosphate => 2-Dehydro-3-deoxy-D-arabino-heptonate 7-phosphate. Phosphoenolpyruvate + D-Erythrose 4-phosphate + H2O <=> 2-Dehydro-3-deoxy-D-arabino-heptonate 7-phosphate + Orthophosphate (R01826, EC 2.5.1.54). Catalysed by 3-deoxy-7-phosphoheptulonate synthase: BE0216_05670, BE0216_05675.
(2) 2-Dehydro-3-deoxy-D-arabino-heptonate 7-phosphate => 3-Dehydroquinate. 2-Dehydro-3-deoxy-D-arabino-heptonate 7-phosphate <=> 3-Dehydroquinate + Orthophosphate (R03083, EC 4.2.3.4). Catalysed by shikimate kinase / 3-dehydroquinate synthase: BE0216_01090.
(3) 3-Dehydroquinate => 3-Dehydroshikimate. 3-Dehydroquinate <=> 3-Dehydroshikimate + H2O (R03084, EC 4.2.1.10). Catalysed by 3-dehydroquinate dehydratase II: BE0216_01095.
(4) 3-Dehydroshikimate => Shikimate. Reaction R02413. No gene is listed for this step.
(5) Shikimate => Shikimate 3-phosphate. ATP + Shikimate <=> ADP + Shikimate 3-phosphate (R02412, EC 2.7.1.71). Catalysed by shikimate kinase / 3-dehydroquinate synthase: BE0216_01090.
(6) Shikimate 3-phosphate => 5-O-(1-Carboxyvinyl)-3-phosphoshikimate. Phosphoenolpyruvate + Shikimate 3-phosphate <=> Orthophosphate + 5-O-(1-Carboxyvinyl)-3-phosphoshikimate (R03460, EC 2.5.1.19). Catalysed by 3-phosphoshikimate 1-carboxyvinyltransferase: aroA (BE0216_02365).
(7) 5-O-(1-Carboxyvinyl)-3-phosphoshikimate => Chorismate. 5-O-(1-Carboxyvinyl)-3-phosphoshikimate <=> Chorismate + Orthophosphate (R01714, EC 4.2.3.5). Catalysed by chorismate synthase: aroC (BE0216_01085).

Phenylalanine biosynthesis, chorismate => phenylpyruvate => phenylalanine (module M00024, partly present)
(1) Chorismate <=> Prephenate (R01715, EC 5.4.99.5). Catalysed by chorismate mutase: BE0216_06065; chorismate mutase / prephenate dehydratase: BE0216_11545.
(2) Prephenate => Phenylpyruvate. Prephenate <=> Phenylpyruvate + H2O + CO2 (R01373, EC 4.2.1.51). Catalysed by chorismate mutase / prephenate dehydratase: BE0216_11545.
(3) Phenylpyruvate => L-Phenylalanine. L-Phenylalanine + 2-Oxoglutarate <=> Phenylpyruvate + L-Glutamate (R00694, EC 2.6.1.1, 2.6.1.9). Catalysed by aspartate aminotransferase: BE0216_08915; histidinol-phosphate aminotransferase: BE0216_05480, BE0216_11130.

Tyrosine biosynthesis, chorismate => HPP => tyrosine (module M00025, partly present)
(1) Chorismate => Prephenate. Reaction R01715 (BE0216_06065, BE0216_11545), as in step 1 of module M00024.
(2) Prephenate => 3-(4-Hydroxyphenyl)pyruvate. Prephenate + NAD+ <=> 3-(4-Hydroxyphenyl)pyruvate + CO2 + NADH + H+ (R01728, EC 1.3.1.12). Catalysed by prephenate dehydrogenase: BE0216_11550.
(3) 3-(4-Hydroxyphenyl)pyruvate => L-Tyrosine. L-Tyrosine + 2-Oxoglutarate <=> 3-(4-Hydroxyphenyl)pyruvate + L-Glutamate (R00734, EC 2.6.1.1, 2.6.1.9). Catalysed by aspartate aminotransferase: BE0216_08915; histidinol-phosphate aminotransferase: BE0216_05480, BE0216_11130.

Isoleucine biosynthesis, pyruvate => 2-oxobutanoate (module M00535, partly present)
(1) Pyruvate => (R)-2-Methylmalate. Reaction R07399. No gene is listed for this step.
(2) (R)-2-Methylmalate => 2-Methylmaleate. (R)-2-Methylmalate <=> 2-Methylmaleate + H2O (R03896, EC 4.2.1.35). Catalysed by 3-isopropylmalate/(R)-2-methylmalate dehydratase large subunit: leuC (BE0216_08725); 3-isopropylmalate/(R)-2-methylmalate dehydratase small subunit: leuD (BE0216_08730).
(3) 2-Methylmaleate => D-erythro-3-Methylmalate. 2-Methylmaleate + H2O <=> D-erythro-3-Methylmalate (R03898, EC 4.2.1.35). Catalysed by 3-isopropylmalate/(R)-2-methylmalate dehydratase large subunit: leuC; 3-isopropylmalate/(R)-2-methylmalate dehydratase small subunit: leuD.
(4) D-erythro-3-Methylmalate => 2-Oxobutanoate. 2-Oxobutanoate + CO2 + NADH + H+ <=> D-erythro-3-Methylmalate + NAD+ (R00994, EC 1.1.1.85). Catalysed by 3-isopropylmalate dehydrogenase: BE0216_09930.

Cysteine biosynthesis, methionine => cysteine (module M00609, partly present)
(1) L-Methionine => S-Adenosyl-L-methionine. Orthophosphate + Diphosphate + S-Adenosyl-L-methionine <=> ATP + L-Methionine + H2O (R00177, EC 2.5.1.6). Catalysed by S-adenosylmethionine synthetase: BE0216_03565.
(2) S-Adenosyl-L-methionine => S-Adenosyl-L-homocysteine. Reaction R10404. No gene is listed for this step.
(3) S-Adenosyl-L-homocysteine => S-Ribosyl-L-homocysteine. S-Adenosyl-L-homocysteine + H2O <=> S-Ribosyl-L-homocysteine + Adenine (R00194, EC 3.2.2.9). Catalysed by adenosylhomocysteine nucleosidase: mtnN (BE0216_05665).
(4) S-Ribosyl-L-homocysteine => L-Homocysteine. S-Ribosyl-L-homocysteine <=> (S)-4,5-Dihydroxypentane-2,3-dione + L-Homocysteine (R01291, EC 4.4.1.21). Catalysed by S-ribosylhomocysteine lyase: BE0216_04545.
(5) L-Homocysteine => L-Cystathionine. Reaction R10305. No gene is listed for this step.
(6) L-Cystathionine => L-Cysteine. Reaction R01001. No gene is listed for this step.

Further reactions
- L-Threonine => 2-Oxobutanoate. L-Threonine <=> 2-Oxobutanoate + Ammonia (R00996, EC 4.3.1.19). Catalysed by threonine dehydratase: BE0216_07935.
- Chorismate => Anthranilate. Chorismate + Ammonia <=> Anthranilate + Pyruvate + H2O (R00985, EC 4.1.3.27). Catalysed by anthranilate synthase component I: BE0216_01950.
- Chorismate => Anthranilate. Chorismate + L-Glutamine <=> Anthranilate + Pyruvate + L-Glutamate (R00986, EC 4.1.3.27). Catalysed by anthranilate synthase component I: BE0216_01950.
- Anthranilate => N-(5-Phospho-D-ribosyl)anthranilate. N-(5-Phospho-D-ribosyl)anthranilate + Diphosphate <=> Anthranilate + 5-Phospho-alpha-D-ribose 1-diphosphate (R01073, EC 2.4.2.18). Catalysed by anthranilate phosphoribosyltransferase: trpD (BE0216_11765).
- N-(5-Phospho-D-ribosyl)anthranilate <=> 1-(2-Carboxyphenylamino)-1-deoxy-D-ribulose 5-phosphate (R03509, EC 5.3.1.24). Catalysed by phosphoribosyl isomerase A: priA.
- Indoleglycerol phosphate => L-Tryptophan. L-Serine + Indoleglycerol phosphate <=> L-Tryptophan + D-Glyceraldehyde 3-phosphate + H2O (R02722, EC 4.2.1.20). Catalysed by tryptophan synthase alpha chain: BE0216_01910; tryptophan synthase beta chain: BE0216_01915.
- L-Arginine => L-Ornithine + Urea. L-Arginine + H2O <=> L-Ornithine + Urea (R00551, EC 3.5.3.1). Catalysed by arginase: BE0216_02865.
- O-Phospho-L-homoserine => L-Threonine. O-Phospho-L-homoserine + H2O <=> L-Threonine + Orthophosphate (R01466, EC 4.2.3.1). Catalysed by threonine synthase: BE0216_02945.
- D-Fructose 1,6-bisphosphate <=> D-Glyceraldehyde 3-phosphate. D-Fructose 1,6-bisphosphate <=> Glycerone phosphate + D-Glyceraldehyde 3-phosphate (R01068, EC 4.1.2.13). Catalysed by fructose-bisphosphate aldolase, class II: fbaA (BE0216_06890).
- L-Arogenate => L-Phenylalanine. L-Arogenate <=> L-Phenylalanine + H2O + CO2 (R00691, EC 4.2.1.51). Catalysed by chorismate mutase / prephenate dehydratase: BE0216_11545.
- L-Serine => O-Acetyl-L-serine. L-Serine + Acetyl-CoA <=> O-Acetyl-L-serine + CoA (R00586, EC 2.3.1.30). Catalysed by serine O-acetyltransferase: BE0216_09660.
- L-Serine + L-Homocysteine => L-Cystathionine. L-Serine + L-Homocysteine <=> L-Cystathionine + H2O (R01290, EC 4.2.1.22). Catalysed by cystathionine beta-synthase: BE0216_04610.
- D-Ribose 5-phosphate => 5-Phospho-alpha-D-ribose 1-diphosphate. ATP + D-Ribose 5-phosphate <=> AMP + 5-Phospho-alpha-D-ribose 1-diphosphate (R01049, EC 2.7.6.1). Catalysed by ribose-phosphate pyrophosphokinase: BE0216_02275, BE0216_06240.
- 3-Methyl-2-oxobutanoic acid => alpha-Isopropylmalate. alpha-Isopropylmalate + CoA <=> Acetyl-CoA + 3-Methyl-2-oxobutanoic acid + H2O (R01213, EC 2.3.3.13). Catalysed by 2-isopropylmalate synthase: leuA (BE0216_08525).
- alpha-Isopropylmalate => (2R,3S)-3-Isopropylmalate. (2R,3S)-3-Isopropylmalate <=> alpha-Isopropylmalate (R10170, EC 4.2.1.33). Catalysed by 3-isopropylmalate/(R)-2-methylmalate dehydratase large subunit: leuC; 3-isopropylmalate/(R)-2-methylmalate dehydratase small subunit: leuD.
- (2R,3S)-3-Isopropylmalate => 4-Methyl-2-oxopentanoate. (2R,3S)-3-Isopropylmalate + NAD+ <=> 4-Methyl-2-oxopentanoate + CO2 + NADH + H+ (R10052, EC 1.1.1.85). Catalysed by 3-isopropylmalate dehydrogenase: BE0216_09930.
- L-Aspartate <=> Oxaloacetate. L-Aspartate + 2-Oxoglutarate <=> Oxaloacetate + L-Glutamate (R00355, EC 2.6.1.1). Catalysed by aspartate aminotransferase: BE0216_08915.
- L-Glutamate => L-Glutamine. ATP + L-Glutamate + Ammonia <=> ADP + Orthophosphate + L-Glutamine (R00253, EC 6.3.1.2). Catalysed by glutamine synthetase: glnA (BE0216_03170), BE0216_11160.
- L-Glutamine => L-Glutamate. 2 L-Glutamate + NADP+ <=> L-Glutamine + 2-Oxoglutarate + NADPH + H+ (R00114, EC 1.4.1.13). Catalysed by glutamate synthase (NADPH) large chain: gltB (BE0216_01320); glutamate synthase (NADPH) small chain: BE0216_01325.
- L-Threonine <=> Glycine. L-Threonine <=> Glycine + Acetaldehyde (R00751, EC 4.1.2.48). Catalysed by threonine aldolase: BE0216_03645.
- Glycine <=> L-Serine. 5,10-Methylenetetrahydrofolate + Glycine + H2O <=> Tetrahydrofolate + L-Serine (R00945, EC 2.1.2.1). Catalysed by glycine hydroxymethyltransferase: BE0216_02940.
- L-Serine => Pyruvate. L-Serine <=> Pyruvate + Ammonia (R00220, EC 4.3.1.17, 4.3.1.19). Catalysed by L-serine dehydratase: BE0216_02760; threonine dehydratase: BE0216_07935.
- 2-Oxoglutarate <=> L-Glutamate. L-Alanine + 2-Oxoglutarate <=> Pyruvate + L-Glutamate (R00258, EC 2.6.1.2). Catalysed by alanine-synthesizing transaminase: BE0216_01590.
- (S)-1-Pyrroline-5-carboxylate => L-Proline. L-Proline + NAD+ <=> (S)-1-Pyrroline-5-carboxylate + NADH + H+ (R01248, EC 1.5.1.2). Catalysed by pyrroline-5-carboxylate reductase: proC.
- L-Histidinol => L-Histidine. L-Histidinol + 2 NAD+ + H2O <=> L-Histidine + 2 NADH + 2 H+ (R01158, EC 1.1.1.23). Catalysed by histidinol dehydrogenase: hisD.
- L-Leucine <=> 4-Methyl-2-oxopentanoate. L-Leucine + 2-Oxoglutarate <=> 4-Methyl-2-oxopentanoate + L-Glutamate (R01090, EC 2.6.1.42). Catalysed by branched-chain amino acid aminotransferase: BE0216_01295.

Modules complete in this genome
- Valine/isoleucine biosynthesis, pyruvate => valine / 2-oxobutanoate => isoleucine (M00019)
- Serine biosynthesis, glycerate-3P => serine (M00020)
- Ornithine biosynthesis, glutamate => ornithine (M00028)
- Citrate cycle, first carbon oxidation, oxaloacetate => 2-oxoglutarate (M00010)
- Glycolysis, core module involving three-carbon compounds (M00002)
- PRPP biosynthesis, ribose-5P => PRPP (M00005)
- Pentose phosphate pathway, non-oxidative phase, fructose-6P => ribose-5P (M00007)
- Proline biosynthesis, glutamate => proline (M00015)
- Lysine biosynthesis, succinyl-DAP pathway, aspartate => lysine (M00016)
- Methionine biosynthesis, aspartate => homoserine => methionine (M00017)
- Threonine biosynthesis, aspartate => homoserine => threonine (M00018)
- Isoleucine biosynthesis, threonine => 2-oxobutanoate => isoleucine (M00570)
- Pentose phosphate pathway, archaea, fructose-6P => ribose-5P (M00580)
- Leucine biosynthesis, 2-oxoisovalerate => 2-oxoisocaproate (M00432)
- Arginine biosynthesis, ornithine => arginine (M00844)
